Methionine metabolism;Urea cycle and metabolism of amino groups in Chlamydomonas reinhardtii
Subsystem of all_models_refined (auz107/DS_Lab), a genome-scale metabolic model of Chlamydomonas reinhardtii. It holds 4 reactions and 3 genes.

- S-Adenosyl-L-methionine + H+ → S-Adenosylmethioninamine + CO2 in the cytosol. S-adenosyl-L-methionine carboxy-lyase, encoded by CRv4_Au5.s3.g11259.t1.
- S-Adenosylmethioninamine + Putrescine → 5-Methylthioadenosine + H+ + Spermidine in the cytosol. S-adenosylmethioninamine:putrescine 3-aminopropyltransferase, encoded by CRv4_Au5.s12.g4232.t1.
- 5-Methylthioadenosine + H2O → 5-Methylthio-D-ribose + Adenine in the cytosol. methylthioadenosine nucleosidase - adenosylhomocysteine nucleosidase (EC 3.2.2.16, 3.2.2.9), encoded by CRv4_Au5.s3.g10405.t1.
- S-Adenosylmethioninamine + Putrescine → 5-Methylthioadenosine + H+ + Spermidine in the mitochondrion. S-adenosylmethioninamine:putrescine 3-aminopropyltransferase, mitochondria (EC 2.5.1.16), encoded by CRv4_Au5.s12.g4232.t1.